Unassigned in Escherichia coli KTE109
Subsystem of AGORA2 Escherichia coli KTE109, a genome-scale metabolic model of Escherichia coli KTE109, version 2.01. It holds 5 reactions and 10 genes.

- ATP + H+ + Propionate -> Propinol adenylate + Diphosphate in the cytosol. Propanoate:CoA ligase (AMP-forming) irreversible, encoded by WIA_RS01520 or WP_000078223.1.
- Propinol adenylate + CoA <-> AMP + H+ + Propanoyl-CoA in the cytosol. Propinol Adenylate:Coa Ligase (AMP-Forming) Ec:6.2.1.17 Ec:6.2.1.1, encoded by WIA_RS01520 or WP_000078223.1. MetaNetX MNXR5630.
- ATP + D-glycerate -> 3-Phospho-D-glycerate + ADP + H+ in the cytosol. ATP:(R)-Glycerate 3-Phosphotransferase Ec:2.7.1.31, encoded by (WP_001607982.1 or WIA_RS18815 or WIA_RS21750 or WP_001333964.1) or (WIA_RS14100 or WIA_RS09830 or WP_001296097.1). MetaNetX MNXR2756.
- Isocitrate + NADP+ <-> oxalatosuccinate(3-) + H+ + NADPH in the cytosol. Isocitrate:NADP+ Oxidoreductase (Decarboxylating) Ec:1.1.1.42, encoded by WIA_RS15890. KEGG R01899; MetaNetX MNXR105340.
- oxalatosuccinate(3-) + H+ -> 2-Oxoglutarate + CO2 in the cytosol. Oxalosuccinate:NADP+ Oxidoreductase (Decarboxylating) Ec:1.1.1.42, encoded by WIA_RS15890. KEGG R00268; MetaNetX MNXR105305.

Genes: WIA_RS15890, WIA_RS01520, WP_000078223.1, WP_001607982.1, WIA_RS18815, WIA_RS21750, WP_001333964.1, WIA_RS14100, WIA_RS09830, WP_001296097.1